AGORA2 Escherichia coli DEC2A: Pentose and glucuronate interconversions
Organism: Escherichia coli DEC2A
34 reactions and 54 genes.

1. 2-dehydro-3-deoxy-D-pentonate aldolase
   2-Dehydro-3-deoxy-L-pentonate <-> glycolaldehyde + Pyruvate  (cytosol)
   Genes: WP_001198717.1

2. 2-Dehydro-3-deoxy-D-fuconate glycolaldehyde
   2-Dehydro-3-deoxy-D-fuconate <-> (R)-lactaldehyde + Pyruvate  (cytosol)
   Genes: WP_001198717.1

3. lacaldehyde reductase (R-propane-1,2-diol forming), EC 1.1.1.77
   H+ + (R)-lactaldehyde + NADH <-> (R)-propane-1,2-diol + NAD+  (cytosol)
   Genes: WP_000013592.1 or BD68_RS08175
   MetaNetX MNXR30684

4. arabinose-5-phosphate isomerase, EC 5.3.1.13
   D-ribulose 5-phosphate(2-) <-> D-Arabinose 5-phosphate  (cytosol)
   Genes: (BD68_RS05730 or BD68_RS08080) or BD68_RS07945
   MetaNetX MNXR300

5. ATP:D-arabinose 5-phosphotransferase
   D-Arabinose + ATP <-> ADP + D-Arabinose 5-phosphate + H+  (cytosol)
   Genes: BD68_RS03205
   MetaNetX MNXR8073

6. D-arabitol dehydrogenase, EC 1.1.1.11
   D-Arabitol + NAD+ <-> H+ + NADH + D-xylulose  (cytosol)
   Genes: BD68_RS11135 or BD68_RS11135
   MetaNetX MNXR81453

7. xylose isomerase, EC 5.3.1.5
   aldehydo-D-xylose <-> D-xylulose  (cytosol)
   Genes: (BD68_RS04050 or WP_001149592.1) or (BD68_RS01465 or WP_000789981.1)
   MetaNetX MNXR93714

8. altronate hydrolase, EC 4.2.1.7
   D-Altronate -> 2-Dehydro-3-deoxy-D-gluconate + H2O  (cytosol)
   Genes: BD68_RS06190
   MetaNetX MNXR686

9. 2-dehydro-3-deoxygluconokinase, EC 2.7.1.178, 2.7.1.45
   2-Dehydro-3-deoxy-D-gluconate + ATP -> 2-Dehydro-3-deoxy-D-gluconate 6-phosphate + ADP + H+  (cytosol)
   Genes: BD68_RS04305

10. 2-deoxy-D-gluconate 3-dehydrogenase
   2-Dehydro-3-deoxy-D-gluconate + NAD+ <-> 2,5-Diketo-3-deoxy-D-gluconate + H+ + NADH  (cytosol)
   Genes: WP_000603518.1 or BD68_RS07950

11. L-arabinose isomerase, EC 5.3.1.4
   L-arabinose <-> L-Ribulose  (cytosol)
   Genes: (WP_000151734.1 or BD68_RS21065) or (BD68_RS11325 or BD68_RS13610 or WP_001170687.1 or WP_000546433.1)
   MetaNetX MNXR5440

12. 2-deoxy-D-gluconate 3-dehydrogenase
   2-Deoxy-D-gluconate + NAD+ <-> 3-Dehydro-2-deoxy-D-gluconate + H+ + NADH  (cytosol)
   Genes: BD68_RS07950 or WP_000603518.1

13. D ribose aldose ketose isomerase
   D-ribose <-> D-ribulose  (cytosol)
   Genes: BD68_RS14960
   MetaNetX MNXR71594

14. ribitol dehydrogenase, EC 1.1.1.56
   NAD+ + D-ribitol <-> H+ + NADH + D-ribulose  (cytosol)
   Genes: (BD68_RS11120 or WP_001144236.1) or (WP_001144236.1 or BD68_RS11120)
   MetaNetX MNXR84101

15. GDP-4-keto-6-deoxy-D-mannose Epimerase
   GDP-4-dehydro-6-deoxy-alpha-D-mannose(2-) <-> GDP-4-keto-6-L-deoxygalactose  (cytosol)
   Genes: WP_000043615.1

16. GDP-4-keto-6-L-deoxygalactose Reductase
   GDP-4-keto-6-L-deoxygalactose + H+ + NADPH <-> GDP-L-fucose(2-) + NADP+  (cytosol)
   Genes: WP_000043615.1

17. L-Galactono-1,4-lactone:oxygen 3-oxidoreductase
   L-Galactono-1,4-lactone + O2 <-> L-ascorbate + Hydrogen peroxide + H+  (cytosol)
   Genes: WP_000853959.1

18. D-Gluconate:NAD+ 5-oxidoreductase
   D-gluconate + NAD+ <-> 5-Dehydro-D-gluconate + H+ + NADH  (cytosol)
   Genes: WP_000998695.1

19. D-Galactono-1,4-lactone hydroxyacylhydrolase
   gamma-D-Galactonolactone + H2O <-> D-Galactonate + H+  (cytosol)
   Genes: WP_000635534.1

20. ATP:D-galacturonate 1-phosphotransferase
   ATP + D-Galacturonate <-> ADP + D-Galacturonate 1-phosphate  (cytosol)
   Genes: WP_001410374.1

21. glucuronate isomerase (D-glucuronate), EC 5.3.1.12
   D-glucuronate <-> D-Fructuronate  (cytosol)
   Genes: (BD68_RS06185 or WP_000187442.1) or WP_000586415.1
   MetaNetX MNXR2849

22. Mannonate oxidoreductase, EC 1.1.1.57
   D-Mannonate + NAD+ <-> D-Fructuronate + H+ + NADH  (cytosol)
   Genes: (BD68_RS13775 or BD68_RS21700 or BD68_RS07035) or WP_000208194.1
   MetaNetX MNXR3421

23. glucuronate isomerase (D-galacturonate), EC 5.3.1.12
   D-Galacturonate <-> D-Tagaturonate  (cytosol)
   Genes: (WP_000187442.1 or BD68_RS06185) or WP_000586415.1
   MetaNetX MNXR84894

24. tagaturonate reductase, EC 1.1.1.58
   D-Altronate + NAD+ <-> H+ + NADH + D-Tagaturonate  (cytosol)
   Genes: BD68_RS13865 or WP_000854637.1
   MetaNetX MNXR4977

25. 3-keto-L-gulonate 6-phosphate decarboxylase, EC 4.1.1.85
   3-keto-L-gulonate-6-phosphate + H+ -> CO2 + L-Xylulose 5-phosphate  (cytosol)
   Genes: BD68_RS00330
   MetaNetX MNXR3177

26. L-ribulose-5-phosphate 3-epimerase, EC 5.1.3.22, 5.-.-.-
   L-Ribulose 5-phosphate <-> L-Xylulose 5-phosphate  (cytosol)
   Genes: 868138.3.3962_38.peg
   MetaNetX MNXR5347

27. D-mannonate hydrolyase, EC 4.2.1.8
   D-Mannonate -> 2-Dehydro-3-deoxy-D-gluconate + H2O  (cytosol)
   Genes: WP_000438591.1 or BD68_RS21705
   MetaNetX MNXR3617

28. ATP:D-ribulose-5-phosphate 1-phosphotransferase, EC 2.7.1.19
   ATP + D-ribulose 5-phosphate(2-) <-> ADP + H+ + D-Ribulose 1,5-bisphosphate  (cytosol)
   Genes: WP_001274685.1 or BD68_RS21415
   MetaNetX MNXR8268

29. L-ribulose-phosphate 4-epimerase, EC 5.1.3.4
   L-Ribulose 5-phosphate <-> D-xylulose 5-phosphate(2-)  (cytosol)
   Genes: BD68_RS21070 or WP_000888696.1 or WP_001170828.1 or WP_000893159.1
   MetaNetX MNXR4588

30. Rhamnulokinase, EC 2.7.1.5
   ATP + L-xylulose <-> ADP + H+ + L-Xylulose 1-phosphate  (cytosol)
   Genes: BD68_RS02135 or WP_000144097.1
   MetaNetX MNXR73818

31. UDP-glucose 4,6-hydro-lyase (UDP-4-dehydro-6-deoxy-D-glucose-forming)
   UDPglucose <-> H2O + UDP-4-dehydro-6-deoxy-D-glucose  (cytosol)
   Genes: WP_000438591.1 or BD68_RS21705

32. UDPglucoseNAD+ oxidoreductase, EC 1.1.1.22
   H2O + 2 NAD+ + UDPglucose <-> 3 H+ + 2 NADH + UDP-D-glucuronate  (cytosol)
   Genes: BD68_RS11400 or WP_000704874.1
   MetaNetX MNXR70030

33. 3-Dehydro-L-gulonate:NAD+ 2-oxidoreductase, EC 1.1.1.130
   3-dehydro-L-gulonate + NADP+ <-> (4R,5S)-4,5,6-trihydroxy-2,3-dioxohexanoate + H+ + NADPH  (cytosol)
   Genes: BD68_RS04005 or BD68_RS04005
   MetaNetX MNXR5409

34. 2,3 dioxo-L-gulonate reductase, EC 1.1.1.-
   (4R,5S)-4,5,6-trihydroxy-2,3-dioxohexanoate + H+ + NADH -> 3-dehydro-L-gulonate + NAD+  (cytosol)
   Genes: BD68_RS04005 or BD68_RS04005
   MetaNetX MNXR1722